Skeletal Muscle ['T1(81436)'] (ACabbia/tissueModels-distance): Carnitine shuttle
Organism: an organism or community that the file does not name
80 reactions and 6 genes.
The model file names no subsystems; reactions are grouped by the subsystem or pathway that their identifiers have in BiGG, VMH, KEGG or MetaCyc, so a group may be only a fragment of its pathway.

- (R)-carnitine + propionyl-CoA(4-) <=> coenzyme A(4-) + O-propanoylcarnitine in the peroxisome. carnitine O-aceyltransferase, peroxisomal, encoded by HGNC:2342.
- O-propanoylcarnitine [peroxisome] => O-propanoylcarnitine [cytoplasm]. transport into the cytosol from peroxisome (carnitine), no gene assigned.
- O-propanoylcarnitine [cytoplasm] => O-propanoylcarnitine [mitochondrion]. transport into the mitochondria from cytosol (carnitine), encoded by HGNC:1421.
- coenzyme A(4-) + O-propanoylcarnitine <=> (R)-carnitine + propionyl-CoA(4-) in the mitochondrion. carnitine O-aceyltransferase, mitochondrial, encoded by HGNC:2342.
- coenzyme A(4-) + 2,6 dimethylheptanoyl carnitine <=> (R)-carnitine + 2,6-dimethylheptanoyl-CoA(4-) in the mitochondrion. 2,6 dimethylheptanoly CoA carnitine transferase, no gene assigned.
- arachidyl carnitine [cytoplasm] + (R)-carnitine [mitochondrion] => arachidyl carnitine [mitochondrion] + (R)-carnitine [cytoplasm]. carnitine/acylcarnitine translocase, encoded by HGNC:1421.
- arachidyl carnitine + coenzyme A(4-) => icosanoyl-CoA + (R)-carnitine in the mitochondrion. carnitine acyltransferase II, encoded by HGNC:2330.
- (R)-carnitine [mitochondrion] + O-palmitoyl-L-carnitine [cytoplasm] => (R)-carnitine [cytoplasm] + O-palmitoyl-L-carnitine [mitochondrion]. carnitine/acylcarnitine translocase, encoded by HGNC:1421.
- (7Z,10Z,13Z,16Z)-docosatetraenoyl-CoA(4-) + (R)-carnitine => Adrenyl carnitine + coenzyme A(4-) in the cytoplasm. carnitine O-palmitoyltransferase, encoded by HGNC:18540 or HGNC:2328 or HGNC:2329.
- Adrenyl carnitine [cytoplasm] => Adrenyl carnitine [mitochondrion]. transport into the mitochondria (carnitine), encoded by HGNC:1421.
- Adrenyl carnitine + coenzyme A(4-) => (7Z,10Z,13Z,16Z)-docosatetraenoyl-CoA(4-) + (R)-carnitine in the mitochondrion. carnitine transferase, encoded by HGNC:2330.
- (R)-carnitine [mitochondrion] + stearoylcarnitine [cytoplasm] => (R)-carnitine [cytoplasm] + stearoylcarnitine [mitochondrion]. carnitine/acylcarnitine translocase, encoded by HGNC:1421.
- icosanoyl-CoA + (R)-carnitine => arachidyl carnitine + coenzyme A(4-) in the cytoplasm. carnitine acyltransferase I, encoded by HGNC:18540 or HGNC:2328 or HGNC:2329.
- acetyl-CoA(4-) + (R)-carnitine <=> O-acetyl-L-carnitine + coenzyme A(4-) in the cytoplasm. carnitine O-acetyltransferase (EC 2.3.1.7), encoded by HGNC:2342.
- (R)-carnitine + 4,8 dimethylnonanoyl-CoA <=> coenzyme A(4-) + O-(4,8-dimethylnonanoyl)carnitine in the cytoplasm. DMNONCOACRNCPT1, no gene assigned.
- O-(4,8-dimethylnonanoyl)carnitine [cytoplasm] <=> O-(4,8-dimethylnonanoyl)carnitine [mitochondrion]. 4,8 dimethylnonanoyl carnitine transport (mitochondria), no gene assigned.
- (R)-carnitine + palmitoyl-CoA(4-) => coenzyme A(4-) + O-palmitoyl-L-carnitine in the cytoplasm. carnitine acyltransferase I (EC 2.3.1.21), encoded by HGNC:18540 or HGNC:2328 or HGNC:2329.
- (R)-carnitine + (E)-hexadec-2-enoyl-CoA(4-) => coenzyme A(4-) + O-palmitoleoylcarnitine in the cytoplasm. production of palmitoleoylcarnitine, encoded by HGNC:18540 or HGNC:2328 or HGNC:2329.
- O-palmitoleoylcarnitine [cytoplasm] => O-palmitoleoylcarnitine [mitochondrion]. C161 transport into the mitochondria, encoded by HGNC:1421.
- coenzyme A(4-) + O-palmitoleoylcarnitine => (R)-carnitine + (E)-hexadec-2-enoyl-CoA(4-) in the mitochondrion. transport of Hexadecenoyl-CoA into mitochondrial matrix, encoded by HGNC:2330.
- (R)-carnitine [mitochondrion] + O-tetradecanoyl-L-carnitine [cytoplasm] => (R)-carnitine [cytoplasm] + O-tetradecanoyl-L-carnitine [mitochondrion]. carnitine/acylcarnitine translocase, encoded by HGNC:1421.
- (R)-carnitine + (E)-hexadec-2-enoyl-CoA(4-) => coenzyme A(4-) + trans-Hexadec-2-enoyl carnitine in the cytoplasm. carnitine O-palmitoyltransferase, encoded by HGNC:18540 or HGNC:2328 or HGNC:2329.
- trans-Hexadec-2-enoyl carnitine [cytoplasm] => trans-Hexadec-2-enoyl carnitine [mitochondrion]. C161 transport into the mitochondria, encoded by HGNC:1421.
- coenzyme A(4-) + trans-Hexadec-2-enoyl carnitine => (R)-carnitine + (E)-hexadec-2-enoyl-CoA(4-) in the mitochondrion. C161 transport into the mitochondria, encoded by HGNC:2330.
- (R)-carnitine + stearoyl-CoA(4-) => coenzyme A(4-) + stearoylcarnitine in the cytoplasm. carnitine acyltransferase I, encoded by HGNC:18540 or HGNC:2328 or HGNC:2329.
- (R)-carnitine + oleoyl-CoA(4-) => coenzyme A(4-) + (9E)-octadec-9-enoylcarnitine in the cytoplasm. transport of Octadecenoyl-CoA into mitochondrial matrix, encoded by HGNC:18540 or HGNC:2329 or HGNC:2328 or HGNC:2329 or HGNC:2329 or HGNC:2329.
- (9E)-octadec-9-enoylcarnitine [cytoplasm] => (9E)-octadec-9-enoylcarnitine [mitochondrion]. transport into the mitochondria (carnitine), encoded by HGNC:1421.
- coenzyme A(4-) + (9E)-octadec-9-enoylcarnitine => (R)-carnitine + oleoyl-CoA(4-) in the mitochondrion. transport of Octadecenoyl-CoA into mitochondrial matrix, encoded by HGNC:2330.
- coenzyme A(4-) + (9E)-octadec-9-enoylcarnitine => (R)-carnitine + trans-2-octadecenoyl-CoA in the mitochondrion. carnitine transferase, encoded by HGNC:2330.
- arachidonoyl-CoA(4-) + (R)-carnitine => C20:4 carnitine + coenzyme A(4-) in the cytoplasm. carnitine C20:4 transferase, encoded by HGNC:18540 or HGNC:2328 or HGNC:2329.
- C20:4 carnitine [cytoplasm] => C20:4 carnitine [mitochondrion]. arachidonic acid transport into the mitochondria, encoded by HGNC:1421.
- C20:4 carnitine + coenzyme A(4-) => arachidonoyl-CoA(4-) + (R)-carnitine in the mitochondrion. arachidonic acid transport into the mitochondria, encoded by HGNC:2330.
- docosahexaenoyl-CoA(4-) + (R)-carnitine => cervonyl carnitine + coenzyme A(4-) in the cytoplasm. carnitine C22:6 transferase, encoded by HGNC:18540 or HGNC:2328 or HGNC:2329.
- cervonyl carnitine [cytoplasm] => cervonyl carnitine [mitochondrion]. C226 transport into the mitochondria, no gene assigned.
- cervonyl carnitine + coenzyme A(4-) => docosahexaenoyl-CoA(4-) + (R)-carnitine in the mitochondrion. C226 transport into the mitochondria, encoded by HGNC:2330.
- (R)-carnitine + docosa-4,7,10,13,16-pentaenoyl coenzyme A => coenzyme A(4-) + docosa-4,7,10,13,16-pentaenoyl carnitine in the cytoplasm. carnitine O-palmitoyltransferase, encoded by HGNC:18540 or HGNC:2328 or HGNC:2329.
- docosa-4,7,10,13,16-pentaenoyl carnitine [cytoplasm] => docosa-4,7,10,13,16-pentaenoyl carnitine [mitochondrion]. transport into the mitochondria (carnitine), encoded by HGNC:1421.
- coenzyme A(4-) + docosa-4,7,10,13,16-pentaenoyl carnitine => (R)-carnitine + docosa-4,7,10,13,16-pentaenoyl coenzyme A in the mitochondrion. carnitine transferase, encoded by HGNC:2330.
- (R)-carnitine + all-cis-icosa-8,11,14-trienoyl-CoA => coenzyme A(4-) + dihomo-gamma-linolenyl carnitine in the cytoplasm. carnitine O-palmitoyltransferase, encoded by HGNC:18540 or HGNC:2328 or HGNC:2329.
- dihomo-gamma-linolenyl carnitine [cytoplasm] => dihomo-gamma-linolenyl carnitine [mitochondrion]. transport into the mitochondria (carnitine), encoded by HGNC:1421.
- coenzyme A(4-) + dihomo-gamma-linolenyl carnitine => (R)-carnitine + all-cis-icosa-8,11,14-trienoyl-CoA in the mitochondrion. carnitine transferase, encoded by HGNC:2330.
- (R)-carnitine + (8Z,11Z,14Z,17Z)-icosatetraenoyl-CoA(4-) => coenzyme A(4-) + Eicosatetranoyl carnitine in the cytoplasm. carnitine O-palmitoyltransferase, encoded by HGNC:18540 or HGNC:2328 or HGNC:2329.
- Eicosatetranoyl carnitine [cytoplasm] => Eicosatetranoyl carnitine [mitochondrion]. transport into the mitochondria (carnitine), encoded by HGNC:1421.
- coenzyme A(4-) + Eicosatetranoyl carnitine => (R)-carnitine + (8Z,11Z,14Z,17Z)-icosatetraenoyl-CoA(4-) in the mitochondrion. carnitine transferase, encoded by HGNC:2330.
- (R)-carnitine + trans-2-octadecenoyl-CoA => coenzyme A(4-) + (9E)-octadec-9-enoylcarnitine in the cytoplasm. carnitine O-palmitoyltransferase, encoded by HGNC:18540 or HGNC:2328 or HGNC:2329.
- (R)-carnitine + heptadecanoyl coa => coenzyme A(4-) + heptadecanoyl carnitine in the cytoplasm. carnitine fatty-acyl transferase, encoded by HGNC:18540 or HGNC:2328 or HGNC:2329.
- heptadecanoyl carnitine [cytoplasm] => heptadecanoyl carnitine [mitochondrion]. heptadecanoate transport into the mitochondria, encoded by HGNC:1421.
- coenzyme A(4-) + heptadecanoyl carnitine => (R)-carnitine + heptadecanoyl coa in the mitochondrion. heptadecanoate transport into the mitochondria, encoded by HGNC:2330.
- (R)-carnitine + linoelaidyl coenzyme A => coenzyme A(4-) + O-linoelaidylcarnitine in the cytoplasm. carnitine O-palmitoyltransferase, encoded by HGNC:18540 or HGNC:2328 or HGNC:2329.
- O-linoelaidylcarnitine [cytoplasm] => O-linoelaidylcarnitine [mitochondrion]. transport into the mitochondria (carnitine), encoded by HGNC:1421.
- coenzyme A(4-) + O-linoelaidylcarnitine => (R)-carnitine + linoelaidyl coenzyme A in the mitochondrion. carnitine transferase, encoded by HGNC:2330.
- (R)-carnitine + linoleoyl-CoA => coenzyme A(4-) + O-linoleoylcarnitine in the cytoplasm. carnitine O-palmitoyltransferase, encoded by HGNC:18540 or HGNC:2328 or HGNC:2329.
- O-linoleoylcarnitine [cytoplasm] => O-linoleoylcarnitine [mitochondrion]. transport into the mitochondria (carnitine), no gene assigned.
- coenzyme A(4-) + O-linoleoylcarnitine => (R)-carnitine + linoleoyl-CoA in the mitochondrion. carnitine transferase, encoded by HGNC:2330.
- (R)-carnitine + alpha-linolenoyl-CoA => coenzyme A(4-) + alpha-linolenyl carnitine in the cytoplasm. carnitine O-palmitoyltransferase, encoded by HGNC:18540 or HGNC:2328 or HGNC:2329.
- alpha-linolenyl carnitine [cytoplasm] => alpha-linolenyl carnitine [mitochondrion]. transport into the mitochondria (carnitine), encoded by HGNC:1421.
- coenzyme A(4-) + alpha-linolenyl carnitine => (R)-carnitine + alpha-linolenoyl-CoA in the mitochondrion. carnitine transferase, encoded by HGNC:2330.
- (R)-carnitine + gamma-linolenoyl-CoA(4-) => coenzyme A(4-) + gamma-linolenyl carnitine in the cytoplasm. carnitine O-palmitoyltransferase, encoded by HGNC:18540 or HGNC:2328 or HGNC:2329.
- gamma-linolenyl carnitine [cytoplasm] => gamma-linolenyl carnitine [mitochondrion]. transport into the mitochondria (carnitine), encoded by HGNC:1421.
- coenzyme A(4-) + gamma-linolenyl carnitine => (R)-carnitine + gamma-linolenoyl-CoA(4-) in the mitochondrion. carnitine transferase, encoded by HGNC:2330.
- (R)-carnitine + pentadecanoyl Coenzyme A => coenzyme A(4-) + pendtadenoyl carnitine in the cytoplasm. carnitine fatty-acyl transferase, encoded by HGNC:18540 or HGNC:2328 or HGNC:2329.
- pendtadenoyl carnitine [cytoplasm] => pendtadenoyl carnitine [mitochondrion]. pentadecanoate transport into the mitochondria, encoded by HGNC:1421.
- coenzyme A(4-) + pendtadenoyl carnitine => (R)-carnitine + pentadecanoyl Coenzyme A in the mitochondrion. pentadecanoate transport into the mitochondria, encoded by HGNC:2330.
- fatty acyl-CoA + (R)-carnitine => O-acyl-L-carnitine + coenzyme A(4-) + 4 H+ in the cytoplasm. carnitine fatty-acyl transferase, encoded by HGNC:18540 or HGNC:2328 or HGNC:2329.
- O-acyl-L-carnitine [cytoplasm] => O-acyl-L-carnitine [mitochondrion]. R group transport into the mitochondria, encoded by HGNC:1421.
- O-acyl-L-carnitine + coenzyme A(4-) + 4 H+ => fatty acyl-CoA + (R)-carnitine in the mitochondrion. R group transport into the mitochondria, encoded by HGNC:2330.
- (R)-carnitine + (6Z,9Z,12Z,15Z)-octadecatetraenoyl-CoA(4-) => coenzyme A(4-) + stearidonyl carnitine in the cytoplasm. carnitine O-palmitoyltransferase, encoded by HGNC:18540 or HGNC:2328 or HGNC:2329.
- stearidonyl carnitine [cytoplasm] => stearidonyl carnitine [mitochondrion]. transport into the mitochondria (carnitine), encoded by HGNC:1421.
- coenzyme A(4-) + stearidonyl carnitine => (R)-carnitine + (6Z,9Z,12Z,15Z)-octadecatetraenoyl-CoA(4-) in the mitochondrion. carnitine transferase, encoded by HGNC:2330.
- (R)-carnitine + (5Z,8Z,11Z,14Z,17Z)-icosapentaenoyl-CoA(4-) => coenzyme A(4-) + Timnodonyl carnitine in the cytoplasm. carnitine O-palmitoyltransferase, encoded by HGNC:18540 or HGNC:2328 or HGNC:2329.
- Timnodonyl carnitine [cytoplasm] => Timnodonyl carnitine [mitochondrion]. transport into the mitochondria (carnitine), encoded by HGNC:1421.
- coenzyme A(4-) + Timnodonyl carnitine => (R)-carnitine + (5Z,8Z,11Z,14Z,17Z)-icosapentaenoyl-CoA(4-) in the mitochondrion. carnitine transferase, encoded by HGNC:2330.
- (R)-carnitine + myristoyl-CoA(4-) => coenzyme A(4-) + O-tetradecanoyl-L-carnitine in the cytoplasm. carnitine acyltransferase I, encoded by HGNC:18540 or HGNC:2328 or HGNC:2329.
- (R)-carnitine + (11E)-octadecenoyl-CoA(4-) => coenzyme A(4-) + (R)-oleoylcarnitine in the cytoplasm. carnitine O-palmitoyltransferase, encoded by HGNC:18540 or HGNC:2328 or HGNC:2329.
- (R)-oleoylcarnitine [cytoplasm] => (R)-oleoylcarnitine [mitochondrion]. transport into the mitochondria (carnitine), encoded by HGNC:1421.
- coenzyme A(4-) + (R)-oleoylcarnitine => (R)-carnitine + (11E)-octadecenoyl-CoA(4-) in the mitochondrion. carnitine transferase, encoded by HGNC:2330.
- coenzyme A(4-) + O-tetradecanoyl-L-carnitine => (R)-carnitine + myristoyl-CoA(4-) in the mitochondrion. carnitine acyltransferase II, encoded by HGNC:2330.
- coenzyme A(4-) + stearoylcarnitine => (R)-carnitine + stearoyl-CoA(4-) in the mitochondrion. carnitine acyltransferase II, encoded by HGNC:2330.
- coenzyme A(4-) + O-palmitoyl-L-carnitine => (R)-carnitine + palmitoyl-CoA(4-) in the mitochondrion. carnitine acyltransferase II (EC 2.3.1.21), encoded by HGNC:2330.
- 2,6 dimethylheptanoyl carnitine [cytoplasm] <=> 2,6 dimethylheptanoyl carnitine [mitochondrion]. 2,6 dimethylheptanoyl crn transport, no gene assigned.

Genes: HGNC:18540, HGNC:2328, HGNC:2329, HGNC:2330, HGNC:2342, HGNC:1421